# Biosynthesis of secondary metabolites - Rhipicephalus microplus (southern cattle tick) (part 1 of 2)
KEGG pathway rmp01110
Organism: Rhipicephalus microplus (southern cattle tick) (Eukaryotes > Animals > other Arthropods > Chelicerates)
Genes are placed on KEGG's reference pathway by orthology. The organism may not use every step.
Class: Pathway map

C5 isoprenoid biosynthesis, mevalonate pathway (module M00095, complete in this genome)
1) Acetyl-CoA <=> Acetoacetyl-CoA. 2 Acetyl-CoA <=> CoA + Acetoacetyl-CoA (R00238, EC 2.3.1.16, 2.3.1.9). Catalysed by acetyl-CoA C-acetyltransferase: Acat1 (119174488), 119180746; acetyl-CoA acyltransferase 2: yip2 (119180584).
2) Acetoacetyl-CoA + Acetyl-CoA <=> (S)-3-Hydroxy-3-methylglutaryl-CoA. (S)-3-Hydroxy-3-methylglutaryl-CoA + CoA <=> Acetyl-CoA + H2O + Acetoacetyl-CoA (R01978, EC 2.3.3.10). Catalysed by hydroxymethylglutaryl-CoA synthase: Hmgs (119180554).
3) (S)-3-Hydroxy-3-methylglutaryl-CoA <=> (R)-Mevalonate. (R)-Mevalonate + CoA + 2 NADP+ <=> (S)-3-Hydroxy-3-methylglutaryl-CoA + 2 NADPH + 2 H+ (R02082, EC 1.1.1.34). Catalysed by hydroxymethylglutaryl-CoA reductase (NADPH): Hmgcr (119182155).
4) (R)-Mevalonate <=> (R)-5-Phosphomevalonate. ATP + (R)-Mevalonate <=> ADP + (R)-5-Phosphomevalonate (R02245, EC 2.7.1.36). Catalysed by mevalonate kinase: 119169815.
5) (R)-5-Phosphomevalonate <=> (R)-5-Diphosphomevalonate. ATP + (R)-5-Phosphomevalonate <=> ADP + (R)-5-Diphosphomevalonate (R03245, EC 2.7.4.2). Catalysed by phosphomevalonate kinase: Pmvk (119165858).
6) (R)-5-Diphosphomevalonate <=> Isopentenyl diphosphate. ATP + (R)-5-Diphosphomevalonate <=> ADP + Orthophosphate + Isopentenyl diphosphate + CO2 (R01121, EC 4.1.1.33). Catalysed by diphosphomevalonate decarboxylase: Mvd (119177261).
7) Isopentenyl diphosphate <=> Dimethylallyl diphosphate (R01123, EC 5.3.3.2). Catalysed by isopentenyl-diphosphate Delta-isomerase: Idi (119159577).

C10-C20 isoprenoid biosynthesis, non-plant eukaryotes (module M00367, complete in this genome)
1) Dimethylallyl diphosphate + Isopentenyl diphosphate <=> Geranyl diphosphate. Dimethylallyl diphosphate + Isopentenyl diphosphate <=> Diphosphate + Geranyl diphosphate (R01658, EC 2.5.1.1). Catalysed by farnesyl diphosphate synthase: 119181434; geranylgeranyl diphosphate synthase, type III: qm (119187815).
2) Geranyl diphosphate + Isopentenyl diphosphate <=> trans,trans-Farnesyl diphosphate. Geranyl diphosphate + Isopentenyl diphosphate <=> Diphosphate + trans,trans-Farnesyl diphosphate (R02003, EC 2.5.1.10). Catalysed by farnesyl diphosphate synthase: 119181434; geranylgeranyl diphosphate synthase, type III: qm.
3) trans,trans-Farnesyl diphosphate + Isopentenyl diphosphate <=> Geranylgeranyl diphosphate. trans,trans-Farnesyl diphosphate + Isopentenyl diphosphate <=> Diphosphate + Geranylgeranyl diphosphate (R02061, EC 2.5.1.29). Catalysed by geranylgeranyl diphosphate synthase, type III: qm.

Photorespiration (module M00532, partly present)
1) D-Ribulose 1,5-bisphosphate <=> 2-Phosphoglycolate + 3-Phospho-D-glycerate. Reaction R03140. No gene is listed for this step.
2) 2-Phosphoglycolate <=> Glycolate. 2-Phosphoglycolate + H2O <=> Glycolate + Orthophosphate (R01334, EC 3.1.3.18). Catalysed by phosphoglycolate phosphatase: 119170635.
3) Glycolate + Oxygen <=> Glyoxylate + Hydrogen peroxide (R00475, EC 1.1.3.15). Catalysed by (S)-2-hydroxy-acid oxidase: 119163120, 119163121, 119164668, 119164669, 119168590, 119170787, 119179158, 119179424, 119179425, 119179704, 119179936, 119180312, 119186108, 119187728.
4) Hydrogen peroxide <=> Oxygen. 2 Hydrogen peroxide <=> Oxygen + 2 H2O (R00009, EC 1.11.1.6). Catalysed by catalase: Cat (119164326).
5) From the product of step 3: Glyoxylate + L-Glutamate <=> 2-Oxoglutarate + Glycine. Glycine + 2-Oxoglutarate <=> Glyoxylate + L-Glutamate (R00372, EC 2.6.1.44). Catalysed by alanine-glyoxylate transaminase / (R)-3-amino-2-methylpropionate-pyruvate transaminase: 119187480.
  Alternative to step 5: Glyoxylate => Glycine. L-Alanine + Glyoxylate <=> Pyruvate + Glycine (R00369, EC 2.6.1.44). Catalysed by alanine-glyoxylate transaminase / (R)-3-amino-2-methylpropionate-pyruvate transaminase: 119187480.
6) Glycine <=> L-Serine. 5,10-Methylenetetrahydrofolate + Glycine + H2O <=> Tetrahydrofolate + L-Serine (R00945, EC 2.1.2.1). Catalysed by glycine hydroxymethyltransferase: 119172034, Shmt (119180257).
7) L-Serine + Glyoxylate <=> Hydroxypyruvate + Glycine. Reaction R00588. No gene is listed for this step.
8) Hydroxypyruvate <=> D-Glycerate. D-Glycerate + NAD+ <=> Hydroxypyruvate + NADH + H+ (R01388, EC 1.1.1.81). Catalysed by glyoxylate/hydroxypyruvate reductase: 119161348, 119167003. Alternatively: D-Glycerate + NADP+ <=> Hydroxypyruvate + NADPH + H+ (R01392, EC 1.1.1.79, 1.1.1.81). Catalysed by glyoxylate/hydroxypyruvate reductase: 119161348, 119167003.
9) D-Glycerate <=> 3-Phospho-D-glycerate. Reaction R01514. No gene is listed for this step.
10) From the product of step 7: Glycine <=> Ammonia. Glycine + Tetrahydrofolate + NAD+ <=> 5,10-Methylenetetrahydrofolate + Ammonia + CO2 + NADH + H+ (R01221, EC 1.4.1.27). Catalysed by glycine cleavage system P protein (glycine dehydrogenase): 119181428; dihydrolipoyl dehydrogenase: 119173917; glycine cleavage system T protein (aminomethyltransferase): 119163356; glycine cleavage system H protein: ppl (119176126).

Glyoxylate cycle (module M00012, partly present)
1) Acetyl-CoA + Oxaloacetate <=> Citrate. Citrate + CoA <=> Acetyl-CoA + H2O + Oxaloacetate (R00351, EC 2.3.3.1). Catalysed by citrate synthase: kdn (119178559).
2) Citrate <=> cis-Aconitate. Citrate <=> cis-Aconitate + H2O (R01325, EC 4.2.1.3). Catalysed by aconitate hydratase: 119172490, 119179980.
3) cis-Aconitate <=> Isocitrate. Isocitrate <=> cis-Aconitate + H2O (R01900, EC 4.2.1.3). Catalysed by aconitate hydratase: 119172490, 119179980.
4) Isocitrate <=> Glyoxylate. Reaction R00479. No gene is listed for this step.
5) Acetyl-CoA + Glyoxylate => (S)-Malate. Reaction R00472 or R00473 then R10612. No gene is listed for this step.
6) (S)-Malate <=> Oxaloacetate. (S)-Malate + NAD+ <=> Oxaloacetate + NADH + H+ (R00342, EC 1.1.1.37). Catalysed by malate dehydrogenase: Mdh1 (119167280), 119168412, 119172800, 119172801; malate dehydrogenase: Mdh2 (119172964).

Ornithine-ammonia cycle (module M00978, partly present)
1) Ammonia <=> L-Glutamine. ATP + L-Glutamate + Ammonia <=> ADP + Orthophosphate + L-Glutamine (R00253, EC 6.3.1.2). Catalysed by glutamine synthetase: 119163086, 119172444, 119179496, 119179506, 119179513, 119187887.
2) L-Glutamine <=> Carbamoyl phosphate. 2 ATP + L-Glutamine + HCO3- + H2O <=> 2 ADP + Orthophosphate + L-Glutamate + Carbamoyl phosphate (R00575, EC 6.3.5.5). Catalysed by carbamoyl-phosphate synthase / aspartate carbamoyltransferase / dihydroorotase: r (142771964).
3) Carbamoyl phosphate <=> L-Citrulline. Reaction R01398. No gene is listed for this step.
4) L-Citrulline <=> N-(L-Arginino)succinate. ATP + L-Citrulline + L-Aspartate <=> AMP + Diphosphate + N-(L-Arginino)succinate (R01954, EC 6.3.4.5). Catalysed by argininosuccinate synthase: Ass (119161578).
5) N-(L-Arginino)succinate <=> L-Arginine. N-(L-Arginino)succinate <=> Fumarate + L-Arginine (R01086, EC 4.3.2.1). Catalysed by argininosuccinate lyase: Argl (119160647).
6) L-Arginine <=> CO2 + Ammonia. Reaction R13308. No gene is listed for this step.

Further reactions
  5-Dehydroavenasterol <=> Isofucosterol (R07487, EC 1.3.1.21). Catalysed by 7-dehydrocholesterol reductase: 119174557, 119174682, 119174683.
  5-Dehydroepisterol <=> 24-Methylenecholesterol (R07492, EC 1.3.1.21). Catalysed by 7-dehydrocholesterol reductase: 119174557, 119174682, 119174683.
  4,4-Dimethyl-5alpha-cholesta-8,14,24-trien-3beta-ol <=> 14-Demethyllanosterol. 14-Demethyllanosterol + NADP+ <=> 4,4-Dimethyl-5alpha-cholesta-8,14,24-trien-3beta-ol + NADPH + H+ (R05639, EC 1.3.1.70). Catalysed by Delta14-sterol reductase (lamin-B receptor): 119167224.
  OPC8-CoA <=> trans-2-Enoyl-OPC8-CoA. OPC8-CoA + FAD <=> trans-2-Enoyl-OPC8-CoA + FADH2 (R07888, EC 1.3.3.6). Catalysed by acyl-CoA oxidase: ACOX1 (119174875), 119177213.
  OPC6-CoA <=> trans-2-Enoyl-OPC6-CoA. OPC6-CoA + FAD <=> trans-2-Enoyl-OPC6-CoA + FADH2 (R07892, EC 1.3.3.6). Catalysed by acyl-CoA oxidase: ACOX1, 119177213.
  OPC4-CoA <=> trans-2-Enoyl-OPC4-CoA. OPC4-CoA + FAD <=> trans-2-Enoyl-OPC4-CoA + FADH2 (R07896, EC 1.3.3.6). Catalysed by acyl-CoA oxidase: ACOX1, 119177213.
  4-Coumarate <=> p-Coumaroyl-CoA. ATP + 4-Coumarate + CoA <=> AMP + Diphosphate + p-Coumaroyl-CoA (R01616, EC 6.2.1.12). Catalysed by 4-coumarate--CoA ligase: 119159442, 119159443, 119160149, 119160842, 119161028, 119162997, 119167565, 119167566, 119168086, 119168594, 119169860, 119169861, 119169863, 119170844, 119171918, 119173602, 119173603, 119174057, 119174142, 119174143, 119176415, 119176844, 119176989, 119177313, 119179185, 119182230, 119184724, 119185472, 119187642, 119187897.
  3-Methyl-2-oxobutanoic acid <=> L-Valine. L-Valine + 2-Oxoglutarate <=> 3-Methyl-2-oxobutanoic acid + L-Glutamate (R01214, EC 2.6.1.42). Catalysed by branched-chain amino acid aminotransferase: Bcat (119170567).
  (S)-3-Methyl-2-oxopentanoic acid <=> L-Isoleucine. L-Isoleucine + 2-Oxoglutarate <=> (S)-3-Methyl-2-oxopentanoic acid + L-Glutamate (R02199, EC 2.6.1.42). Catalysed by branched-chain amino acid aminotransferase: Bcat.
  L-Glutamate <=> L-Glutamyl-tRNA(Glu). tRNA(Glu) + L-Glutamate + ATP <=> L-Glutamyl-tRNA(Glu) + Diphosphate + AMP (R05578, EC 6.1.1.17). Catalysed by glutamyl-tRNA synthetase: GluRS-m (119159697); bifunctional glutamyl/prolyl-tRNA synthetase: 119169833.
  Protoporphyrinogen IX <=> Protoporphyrin. Protoporphyrinogen IX + 3 Oxygen <=> Protoporphyrin + 3 Hydrogen peroxide (R03222, EC 1.3.3.4). Catalysed by protoporphyrinogen/coproporphyrinogen III oxidase: Ppox (119171998).
  Riboflavin <=> FMN. ATP + Riboflavin <=> ADP + FMN (R00549, EC 2.7.1.26). Catalysed by riboflavin kinase: 119172055.
  4-Hydroxybenzoate + all-trans-Polyprenyl diphosphate <=> 4-Hydroxy-3-polyprenylbenzoate. all-trans-Polyprenyl diphosphate + 4-Hydroxybenzoate <=> 4-Hydroxy-3-polyprenylbenzoate + Diphosphate (R05000, EC 2.5.1.39). Catalysed by 4-hydroxybenzoate polyprenyltransferase: Coq2 (119170162).
  2-Methoxy-6-all-trans-polyprenyl-1,4-benzoquinol <=> 5-Methoxy-2-methyl-3-(all-trans-polyprenyl)benzene-1,4-diol. S-Adenosyl-L-methionine + 2-Methoxy-6-all-trans-polyprenyl-1,4-benzoquinol <=> S-Adenosyl-L-homocysteine + 5-Methoxy-2-methyl-3-(all-trans-polyprenyl)benzene-1,4-diol (R09737, EC 2.1.1.201). Catalysed by 2-methoxy-6-polyprenyl-1,4-benzoquinol methylase: Coq5 (119173166).
  5-Methoxy-2-methyl-3-(all-trans-polyprenyl)benzene-1,4-diol <=> 3-Demethylubiquinol. 5-Methoxy-2-methyl-3-(all-trans-polyprenyl)benzene-1,4-diol + Reduced acceptor + Oxygen <=> 3-Demethylubiquinol + Acceptor + H2O (R12067, EC 1.14.99.60). Catalysed by 3-demethoxyubiquinol 3-hydroxylase: Coq7 (119163023).
  D-Mannose 6-phosphate <=> D-Mannose 1-phosphate (R01818, EC 5.4.2.8). Catalysed by phosphomannomutase: Pmm2 (119159372).
  D-Mannose 1-phosphate <=> GDP-mannose. GTP + D-Mannose 1-phosphate <=> Diphosphate + GDP-mannose (R00885, EC 2.7.7.13). Catalysed by mannose-1-phosphate guanylyltransferase: Gmppb (119163265), 119176136, 119179888.
  L-Methionine <=> S-Adenosyl-L-methionine. Orthophosphate + Diphosphate + S-Adenosyl-L-methionine <=> ATP + L-Methionine + H2O (R00177, EC 2.5.1.6). Catalysed by S-adenosylmethionine synthetase: 119170062, 119187445, 119187449.
  L-Tryptophan <=> Tryptamine. L-Tryptophan <=> Tryptamine + CO2 (R00685, EC 4.1.1.105, 4.1.1.28). Catalysed by aromatic-L-amino-acid/L-tryptophan decarboxylase: 119161428.
  Amylose <=> Starch (R02110, EC 2.4.1.18). Catalysed by 1,4-alpha-glucan branching enzyme: AGBE (119181326).
  L-Aspartate <=> beta-Alanine. L-Aspartate <=> beta-Alanine + CO2 (R00489, EC 4.1.1.15). Catalysed by glutamate decarboxylase: Gad1 (119171368).
  Phenylpyruvate <=> L-Phenylalanine. L-Phenylalanine + 2-Oxoglutarate <=> Phenylpyruvate + L-Glutamate (R00694, EC 2.6.1.1, 2.6.1.5). Catalysed by tyrosine aminotransferase: Tat (119176326); aspartate aminotransferase, cytoplasmic: Got1 (119175847); aspartate aminotransferase, mitochondrial: Got2 (119174832).
  trans,trans-Farnesyl diphosphate <=> ditrans,polycis-Polyprenyl diphosphate. trans,trans-Farnesyl diphosphate + n Isopentenyl diphosphate <=> ditrans,polycis-Polyprenyl diphosphate + n Diphosphate (R05556, EC 2.5.1.87). Catalysed by ditrans,polycis-polyprenyl diphosphate synthase: 119163900, 119163902, 119164556, 119165672, 119170826, 119174827, 119182396, 119185009, 119186782; dehydrodolichyl diphosphate syntase complex subunit NUS1: 119174951.
  trans,trans-Farnesyl diphosphate <=> all-trans-Decaprenyl diphosphate. trans,trans-Farnesyl diphosphate + 7 Isopentenyl diphosphate <=> all-trans-Decaprenyl diphosphate + 7 Diphosphate (R09249, EC 2.5.1.91). Catalysed by decaprenyl-diphosphate synthase subunit 1: qless (119171864); decaprenyl-diphosphate synthase subunit 2: 119171449, Pdss2 (119174956).
  trans,trans-Farnesyl diphosphate <=> S-Farnesyl protein. trans,trans-Farnesyl diphosphate + Protein-cysteine <=> S-Farnesyl protein + Diphosphate (R09844, EC 2.5.1.58). Catalysed by protein farnesyltransferase subunit beta: Fntb (119167483); protein farnesyltransferase/geranylgeranyltransferase type-1 subunit alpha: Fnta (119181181).
  S-Farnesyl protein <=> Protein C-terminal S-farnesyl-L-cysteine. S-Farnesyl protein + H2O <=> Protein C-terminal S-farnesyl-L-cysteine + Peptide (R09845, EC 3.4.24.84). Catalysed by STE24 endopeptidase: 119174783; intramembrane prenyl-peptidase: Sras (119167907).
  Protein C-terminal S-farnesyl-L-cysteine <=> Protein C-terminal S-farnesyl-L-cysteine methyl ester. S-Adenosyl-L-methionine + Protein C-terminal S-farnesyl-L-cysteine <=> S-Adenosyl-L-homocysteine + Protein C-terminal S-farnesyl-L-cysteine methyl ester (R04496, EC 2.1.1.100). Catalysed by protein-S-isoprenylcysteine O-methyltransferase: Icmt (119183758).
  Acyl-carrier protein + Malonyl-CoA <=> Malonyl-[acyl-carrier protein]. Malonyl-CoA + Acyl-carrier protein <=> CoA + Malonyl-[acyl-carrier protein] (R01626, EC 2.3.1.39). Catalysed by [acyl-carrier-protein] S-malonyltransferase: beg (119177123).
  Acetyl-CoA + Oxaloacetate <=> Citrate. ATP + Citrate + CoA <=> ADP + Orthophosphate + Acetyl-CoA + Oxaloacetate (R00352, EC 2.3.3.8). Catalysed by ATP citrate (pro-S)-lyase: ATPCL (119178791).
  Acetyl-CoA <=> Malonyl-CoA. ATP + Acetyl-CoA + HCO3- <=> ADP + Orthophosphate + Malonyl-CoA (R00742, EC 6.4.1.2). Catalysed by acetyl-CoA carboxylase / biotin carboxylase 1: ACC (119164092).
  Acetaldehyde <=> Acetate. Acetaldehyde + NAD+ + H2O <=> Acetate + NADH + H+ (R00710, EC 1.2.1.3). Catalysed by aldehyde dehydrogenase (NAD+): 119159477, 119163921, 119163944, 119169147, 119187157, 119187513; aldehyde dehydrogenase family 7 member A1: Aldh7A1 (119184540).
  Acetate <=> Acetyl-CoA. ATP + Acetate + CoA <=> AMP + Diphosphate + Acetyl-CoA (R00235, EC 6.2.1.1). Catalysed by acetyl-CoA synthetase: 119159414, AcCoAS (119163340).
  Propanoyl-CoA + Acetyl-CoA <=> 2-Methylacetoacetyl-CoA. Propanoyl-CoA + Acetyl-CoA <=> CoA + 2-Methylacetoacetyl-CoA (R00927, EC 2.3.1.16). Catalysed by acetyl-CoA acyltransferase 2: yip2.
  trans-Cinnamate <=> Cinnamoyl-CoA. ATP + trans-Cinnamate + CoA <=> AMP + Diphosphate + Cinnamoyl-CoA (R02255, EC 6.2.1.12). Catalysed by 4-coumarate--CoA ligase: 119159442, 119159443, 119160149, 119160842, 119161028, 119162997, 119167565, 119167566, 119168086, 119168594, 119169860, 119169861, 119169863, 119170844, 119171918, 119173602, 119173603, 119174057, 119174142, 119174143, 119176415, 119176844, 119176989, 119177313, 119179185, 119182230, 119184724, 119185472, 119187642, 119187897.
  Acetaldehyde <=> Acetate. Acetaldehyde + NADP+ + H2O <=> Acetate + NADPH + H+ (R00711, EC 1.2.1.5). Catalysed by aldehyde dehydrogenase (NAD(P)+): Aldh-III (119180935).
  Very-long-chain acyl-CoA + Malonyl-CoA <=> Very-long-chain 3-oxoacyl-CoA. Very-long-chain acyl-CoA + Malonyl-CoA <=> Very-long-chain 3-oxoacyl-CoA + CO2 + CoA (R10825, EC 2.3.1.199). Catalysed by elongation of very long chain fatty acids protein 6: Baldspot (119161613); elongation of very long chain fatty acids protein 1: 119170341; elongation of very long chain fatty acids protein 4: 119160869, 119169355, 119169357, 119169364, 119169365, 119169377, 119169511, 119169512, 119169513, 119169535, 119169599, 119169651, 119170257, 119170339, 119170340, 119170342, 119170344, 119170347, 119170348, 119170444, 119170483, 119170484, 119170485, 119170564, 119170859, 119173433, 119173847, 119173848, 119173849, 119174004, 119174424, 119174426, 119174489, 119174490, 119174492, 119174493, 119174865, 119174969, 119174970, 119174971, 119177315, 119182098; elongation of very long chain fatty acids protein 7: 119169358, 119169366, 119169369, 119169539, 119169864, 119170322, 119170352, 119170397, 119170851, 119170861, 119173644, 119174140, 119174444.
  Malonyl-CoA <=> Dodecanoyl-[acyl-carrier protein]. Malonyl-CoA + Acetyl-CoA <=> Dodecanoyl-[acyl-carrier protein] (R11671). Catalysed by [acyl-carrier-protein] S-malonyltransferase: beg.
  4-Hydroxybenzoate + all-trans-Nonaprenyl diphosphate <=> 3-Nonaprenyl-4-hydroxybenzoate. all-trans-Nonaprenyl diphosphate + 4-Hydroxybenzoate <=> Diphosphate + 3-Nonaprenyl-4-hydroxybenzoate (R07273, EC 2.5.1.39). Catalysed by 4-hydroxybenzoate polyprenyltransferase: Coq2.
  L-Aspartate <=> Oxaloacetate. L-Aspartate + 2-Oxoglutarate <=> Oxaloacetate + L-Glutamate (R00355, EC 2.6.1.1). Catalysed by aspartate aminotransferase, cytoplasmic: Got1; aspartate aminotransferase, mitochondrial: Got2.
  Pyruvate <=> Phosphoenolpyruvate. ATP + Pyruvate <=> ADP + Phosphoenolpyruvate (R00200, EC 2.7.1.40). Catalysed by pyruvate kinase: 119172236.
  Pyruvate <=> Acetyl-CoA. Pyruvate + CoA + NAD+ <=> Acetyl-CoA + CO2 + NADH + H+ (R00209, EC 1.2.1.104). Catalysed by pyruvate dehydrogenase E1 component subunit alpha: 119174428; pyruvate dehydrogenase E1 component subunit beta: Pdhb (119176879); dihydrolipoyl dehydrogenase: 119173917; pyruvate dehydrogenase E2 component (dihydrolipoyllysine-residue acetyltransferase): muc (119170518).
  Oxaloacetate <=> Phosphoenolpyruvate. GTP + Oxaloacetate <=> GDP + Phosphoenolpyruvate + CO2 (R00431, EC 4.1.1.32). Catalysed by phosphoenolpyruvate carboxykinase (GTP): 119176912, 119177078.
  Oxaloacetate <=> Phosphoenolpyruvate. ITP + Oxaloacetate <=> IDP + Phosphoenolpyruvate + CO2 (R00726, EC 4.1.1.32). Catalysed by phosphoenolpyruvate carboxykinase (GTP): 119176912, 119177078.
  Caffeate <=> Caffeoyl-CoA. ATP + Caffeate + CoA <=> AMP + Diphosphate + Caffeoyl-CoA (R01943, EC 6.2.1.12). Catalysed by 4-coumarate--CoA ligase: 119159442, 119159443, 119160149, 119160842, 119161028, 119162997, 119167565, 119167566, 119168086, 119168594, 119169860, 119169861, 119169863, 119170844, 119171918, 119173602, 119173603, 119174057, 119174142, 119174143, 119176415, 119176844, 119176989, 119177313, 119179185, 119182230, 119184724, 119185472, 119187642, 119187897.
  Ferulate <=> Feruloyl-CoA. ATP + Ferulate + CoA <=> AMP + Diphosphate + Feruloyl-CoA (R02194, EC 6.2.1.12). Catalysed by 4-coumarate--CoA ligase: 119159442, 119159443, 119160149, 119160842, 119161028, 119162997, 119167565, 119167566, 119168086, 119168594, 119169860, 119169861, 119169863, 119170844, 119171918, 119173602, 119173603, 119174057, 119174142, 119174143, 119176415, 119176844, 119176989, 119177313, 119179185, 119182230, 119184724, 119185472, 119187642, 119187897.
  Sinapyl alcohol <=> Syringyl lignin (R03919, EC 1.11.1.7). Catalysed by peroxiredoxin 6: 119161045, 119161937.
  Sinapate <=> Sinapoyl-CoA. ATP + Sinapate + CoA <=> AMP + Diphosphate + Sinapoyl-CoA (R02221, EC 6.2.1.12). Catalysed by 4-coumarate--CoA ligase: 119159442, 119159443, 119160149, 119160842, 119161028, 119162997, 119167565, 119167566, 119168086, 119168594, 119169860, 119169861, 119169863, 119170844, 119171918, 119173602, 119173603, 119174057, 119174142, 119174143, 119176415, 119176844, 119176989, 119177313, 119179185, 119182230, 119184724, 119185472, 119187642, 119187897.
  5-Hydroxyferulic acid <=> 5-Hydroxyferuloyl-CoA. 5-Hydroxyferulic acid + CoA + ATP <=> 5-Hydroxyferuloyl-CoA + AMP + Diphosphate (R06583, EC 6.2.1.12). Catalysed by 4-coumarate--CoA ligase: 119159442, 119159443, 119160149, 119160842, 119161028, 119162997, 119167565, 119167566, 119168086, 119168594, 119169860, 119169861, 119169863, 119170844, 119171918, 119173602, 119173603, 119174057, 119174142, 119174143, 119176415, 119176844, 119176989, 119177313, 119179185, 119182230, 119184724, 119185472, 119187642, 119187897.
  3,4-Dihydroxy-L-phenylalanine <=> Dopamine. 3,4-Dihydroxy-L-phenylalanine <=> Dopamine + CO2 (R02080, EC 4.1.1.28). Catalysed by aromatic-L-amino-acid/L-tryptophan decarboxylase: 119161428.
  Dopamine <=> 3,4-Dihydroxyphenylacetaldehyde. Dopamine + H2O + Oxygen <=> 3,4-Dihydroxyphenylacetaldehyde + Ammonia + Hydrogen peroxide (R04300, EC 1.4.3.4). Catalysed by monoamine oxidase: 119171853, 119185712, 119186687, 119186993, 119187451.
  L-Tyrosine <=> 3-(4-Hydroxyphenyl)pyruvate. L-Tyrosine + 2-Oxoglutarate <=> 3-(4-Hydroxyphenyl)pyruvate + L-Glutamate (R00734, EC 2.6.1.1, 2.6.1.5). Catalysed by tyrosine aminotransferase: Tat; aspartate aminotransferase, cytoplasmic: Got1; aspartate aminotransferase, mitochondrial: Got2.
  L-Tyrosine <=> Tyramine. L-Tyrosine <=> Tyramine + CO2 (R00736, EC 4.1.1.28). Catalysed by aromatic-L-amino-acid/L-tryptophan decarboxylase: 119161428.
  L-Tyrosine <=> 3,4-Dihydroxy-L-phenylalanine. L-Tyrosine + Tetrahydrobiopterin + Oxygen <=> 3,4-Dihydroxy-L-phenylalanine + 4a-Hydroxytetrahydrobiopterin (R07212, EC 1.14.16.2). Catalysed by tyrosine 3-monooxygenase: ple (119165146), 119184285.
  Coniferyl alcohol <=> Guaiacyl lignin (R02596, EC 1.11.1.7). Catalysed by peroxiredoxin 6: 119161045, 119161937.
  4-Coumaryl alcohol <=> p-Hydroxyphenyl lignin (R04007, EC 1.11.1.7). Catalysed by peroxiredoxin 6: 119161045, 119161937.
  Dimethylallyl diphosphate <=> tRNA containing 6-isopentenyladenosine. Dimethylallyl diphosphate + tRNA adenine <=> Diphosphate + tRNA containing 6-isopentenyladenosine (R01122, EC 2.5.1.75). Catalysed by tRNA dimethylallyltransferase: 119163635.
  Menaquinol <=> 2,3-Epoxymenaquinone. 2,3-Epoxymenaquinone + Gla protein + H2O <=> Menaquinol + Gla protein precursor + CO2 + Oxygen (R09991, EC 4.1.1.90). Catalysed by vitamin K-dependent gamma-carboxylase: GC (119162117).
  Menaquinone <=> 2,3-Epoxymenaquinone. 2,3-Epoxymenaquinone + Dithiothreitol <=> Menaquinone + Oxidized dithiothreitol + H2O (R09992, EC 1.17.4.4). Catalysed by vitamin-K-epoxide reductase (warfarin-sensitive): Vkor (119175932).
  Phylloquinone <=> Vitamin K1 epoxide. Phylloquinone + Oxidized dithiothreitol + H2O <=> Vitamin K1 epoxide + Dithiothreitol (R03511, EC 1.17.4.4). Catalysed by vitamin-K-epoxide reductase (warfarin-sensitive): Vkor.
  Phylloquinol <=> Vitamin K1 epoxide. Gla protein + Vitamin K1 epoxide + H2O <=> Gla protein precursor + Phylloquinol + CO2 + Oxygen (R05144, EC 4.1.1.90). Catalysed by vitamin K-dependent gamma-carboxylase: GC.
  L-Glutamate <=> 2-Oxoglutarate. 2 L-Glutamate + NAD+ <=> L-Glutamine + 2-Oxoglutarate + NADH + H+ (R00093, EC 1.4.1.14). Catalysed by glutamate synthase (NADH): 119174150.
  2-Oxoglutarate <=> Succinyl-CoA. 2-Oxoglutarate + CoA + NAD+ <=> Succinyl-CoA + CO2 + NADH + H+ (R08549, EC 1.2.1.105). Catalysed by 2-oxoglutarate dehydrogenase E1 component: Ogdh (119161032); dihydrolipoyl dehydrogenase: 119173917; 2-oxoglutarate dehydrogenase E2 component (dihydrolipoamide succinyltransferase): 119166853.
  Coproporphyrinogen III <=> Coproporphyrin III. Coproporphyrinogen III + 3 Oxygen <=> Coproporphyrin III + 3 Hydrogen peroxide (R04178, EC 1.3.3.15). Catalysed by protoporphyrinogen/coproporphyrinogen III oxidase: Ppox.
  Heme <=> Heme O. Heme + H2O + trans,trans-Farnesyl diphosphate <=> Heme O + Diphosphate (R07411, EC 2.5.1.141). Catalysed by heme o synthase: Cox10 (119179443).
  Heme O <=> Heme A. Heme O + H2O + 2 Acceptor <=> Heme A + 2 Reduced acceptor (R07412, EC 1.17.99.9). Catalysed by heme a synthase: 119175953.
  3-Phospho-D-glycerate <=> 3-Phospho-D-glyceroyl phosphate. ATP + 3-Phospho-D-glycerate <=> ADP + 3-Phospho-D-glyceroyl phosphate (R01512, EC 2.7.2.3). Catalysed by phosphoglycerate kinase: Pgk (119170234).
  3-Phospho-D-glycerate <=> 3-Phosphonooxypyruvate. 3-Phospho-D-glycerate + NAD+ <=> 3-Phosphonooxypyruvate + NADH + H+ (R01513, EC 1.1.1.95). Catalysed by D-3-phosphoglycerate dehydrogenase / 2-oxoglutarate reductase: 119159589.
  L-Serine <=> Pyruvate. L-Serine <=> Pyruvate + Ammonia (R00220, EC 4.3.1.17, 4.3.1.19). Catalysed by L-serine/L-threonine ammonia-lyase: Srr (119173607).
  L-Serine <=> O-Phospho-L-serine. O-Phospho-L-serine + H2O <=> L-Serine + Orthophosphate (R00582, EC 3.1.3.3). Catalysed by phosphoserine phosphatase: 119184205.
  O-Phospho-L-serine <=> 3-Phosphonooxypyruvate. O-Phospho-L-serine + 2-Oxoglutarate <=> 3-Phosphonooxypyruvate + L-Glutamate (R04173, EC 2.6.1.52). Catalysed by phosphoserine aminotransferase: 119172239.
  L-Serine <=> L-Cysteine. L-Serine + Hydrogen sulfide <=> L-Cysteine + H2O (R00891, EC 4.2.1.22). Catalysed by cystathionine beta-synthase: Cbs (119171605).
  L-Serine <=> L-Cystathionine. L-Serine + L-Homocysteine <=> L-Cystathionine + H2O (R01290, EC 4.2.1.22). Catalysed by cystathionine beta-synthase: Cbs.
  L-Cystathionine <=> L-Cysteine. L-Cystathionine + H2O <=> L-Cysteine + Ammonia + 2-Oxobutanoate (R01001, EC 4.4.1.1). Catalysed by cystathionine gamma-lyase: Cth (119180701).
  L-Cystathionine <=> L-Homocysteine. L-Cystathionine + H2O <=> L-Homocysteine + Ammonia + Pyruvate (R01286, EC 4.4.1.13). Catalysed by kynurenine---oxoglutarate transaminase / cysteine-S-conjugate beta-lyase / glutamine---phenylpyruvate transaminase: Kyat (119161358), 119162419.
  L-Homocysteine <=> L-Methionine. 5-Methyltetrahydrofolate + L-Homocysteine <=> Tetrahydrofolate + L-Methionine (R00946, EC 2.1.1.13). Catalysed by 5-methyltetrahydrofolate--homocysteine methyltransferase: 119168264.
  2-Oxo-5-methylthiopentanoic acid <=> Homomethionine. 2-Oxo-5-methylthiopentanoic acid + L-Amino acid <=> Homomethionine + 2-Oxo acid (R08622, EC 2.6.1.-). Catalysed by branched-chain amino acid aminotransferase: Bcat.
  L-Homocysteine <=> L-Methionine. Betaine + L-Homocysteine <=> N,N-Dimethylglycine + L-Methionine (R02821, EC 2.1.1.5). Catalysed by betaine-homocysteine S-methyltransferase: 119188312.
  L-Homocysteine <=> L-Methionine. S-Methyl-L-methionine + L-Homocysteine <=> 2 L-Methionine (R11063, EC 2.1.1.10). Catalysed by homocysteine S-methyltransferase: 119161485, 119178364.
  D-Glycerate <=> 2-Phospho-D-glycerate. D-Glycerate + ATP <=> 2-Phospho-D-glycerate + ADP (R08572, EC 2.7.1.165). Catalysed by glycerate 2-kinase: 119173510.
  2-Phospho-D-glycerate <=> Phosphoenolpyruvate. 2-Phospho-D-glycerate <=> Phosphoenolpyruvate + H2O (R00658, EC 4.2.1.11). Catalysed by enolase 1/2/3: Eno (119176324).
  2-Phospho-D-glycerate <=> 3-Phospho-D-glycerate (R01518, EC 5.4.2.12). Catalysed by 2,3-bisphosphoglycerate-independent phosphoglycerate mutase: 119172891.
  Ammonia <=> L-Glutamine. L-Glutamine + H2O <=> L-Glutamate + Ammonia (R00256, EC 3.5.1.2, 6.3.5.5). Catalysed by glutaminase: GLS (119174833); carbamoyl-phosphate synthase / aspartate carbamoyltransferase / dihydroorotase: r.
  L-Proline <=> (S)-1-Pyrroline-5-carboxylate. L-Proline + NAD+ <=> (S)-1-Pyrroline-5-carboxylate + NADH + H+ (R01248, EC 1.5.1.2). Catalysed by pyrroline-5-carboxylate reductase: 119170561, 119170687.
  L-Proline <=> (S)-1-Pyrroline-5-carboxylate. L-Proline + NADP+ <=> (S)-1-Pyrroline-5-carboxylate + NADPH + H+ (R01251, EC 1.5.1.2). Catalysed by pyrroline-5-carboxylate reductase: 119170561, 119170687.
  L-Proline <=> (S)-1-Pyrroline-5-carboxylate. L-Proline + Quinone <=> (S)-1-Pyrroline-5-carboxylate + Hydroquinone (R01253, EC 1.5.5.2). Catalysed by proline dehydrogenase: slgA (119167840).
  ATP + Glycerol <=> ADP + sn-Glycerol 3-phosphate (R00847, EC 2.7.1.30). Catalysed by glycerol kinase: 119172219.
  ATP + Glycerone <=> ADP + Glycerone phosphate (R01011, EC 2.7.1.29). Catalysed by triose/dihydroxyacetone kinase / FAD-AMP lyase (cyclizing): 119164289.
  ADP <=> ATP. ATP + H2O <=> ADP + Orthophosphate (R00086, EC 3.6.1.15). Catalysed by nucleoside-triphosphatase: 119177068.
  ATP + 1-Acylglycerol <=> ADP + 1-Acyl-sn-glycerol 3-phosphate (R02757, EC 2.7.1.94). Catalysed by acylglycerol kinase: Mulk (119170430).
  Links 1-Acylglycerol and Glycerol. 1-Acylglycerol + H2O <=> Glycerol + Fatty acid (R01351, EC 3.1.1.23). Catalysed by acylglycerol lipase: 119164868, 119164914, 119164915; abhydrolase domain-containing protein 16A: 119186533.
  Links Glycerol and D-Glyceraldehyde. Glycerol + NAD+ <=> D-Glyceraldehyde + NADH + H+ (R01036, EC 1.1.1.21). Catalysed by aldehyde reductase: 119161267, 119162205, 119168223, 119171961.
  Links D-Glyceraldehyde and D-Glycerate. D-Glyceraldehyde + NAD+ + H2O <=> D-Glycerate + NADH + H+ (R01752, EC 1.2.1.3). Catalysed by aldehyde dehydrogenase (NAD+): 119159477, 119163921, 119163944, 119169147, 119187157, 119187513; aldehyde dehydrogenase family 7 member A1: Aldh7A1.
  Links Triacylglycerol and 1,2-Diacyl-sn-glycerol. Triacylglycerol + H2O <=> 1,2-Diacyl-sn-glycerol + Fatty acid (R02250, EC 3.1.1.3). Catalysed by pancreatic triacylglycerol lipase: 119164163, 119165212, 119167136, 119167138, 119167139, 119180923, 119181856, 119181868, 119185261, 119187623, 119187686; pancreatic lipase-related protein 1: 119180573, 119180754, 119185617, 119187622; pancreatic lipase-related protein 2: 119170310, 119180862, 119180978; gastric triacylglycerol lipase: 119173888; endothelial lipase: 119168311.
  1,2-Diacyl-sn-glycerol <=> Phosphatidate. Phosphatidate + H2O <=> 1,2-Diacyl-sn-glycerol + Orthophosphate (R02239, EC 3.1.3.4). Catalysed by phospholipid phosphatase: 119163495, 119164882, 119180760, 119180988; phosphatidate phosphatase LPIN: Lpin (119167491).
